Viral life cycle - HIV-1 - Mycobacterium sp. JLS
KEGG pathway mjl03250
Organism: Mycobacterium sp. JLS (Prokaryotes > Bacteria > Actinomycetota > Mycobacterium)
The steps and any description are KEGG's general ones. This genome's genes are matched to them by orthology.
Class: Genetic Information Processing > Information processing in viruses

## Genes
- Mjls_0010: Peptidylprolyl isomerase [K03767; EC 5.2.1.8]
